De Novo Triacylglycerol Biosynthesis TG(16:0/18:1(11Z)/20:0) (SMP0095979, PW097002)

Organism: Drosophila melanogaster
Category: Metabolic

Description
A triglyceride (TG, triacylglycerol, TAG, or triacylglyceride) is an ester derived from glycerol and three fatty acids. Triglycerides are the main constituents of body fat in humans and other animals, as well as vegetable fat (Wikipedia). De novo biosynthesis of triglycerides is also known as the phosphatidic acid pathway. All membrane-localized enzymes are coloured dark green in the image. First, dihydroxyacetone phosphate (or glycerone phosphate) from glycolysis is used by the cytoplasmic enzyme glycerol-3-phosphate dehydrogenase [NAD(+)] to synthesize sn-glycerol 3-phosphate. Second, the mitochondrial outer membrane enzyme glycerol-3-phosphate acyltransferase esterifies an acyl-group to the sn-1 position of sn-glycerol 3-phosphate to form 1-acyl-sn-glycerol 3-phosphate (lysophosphatidic acid or LPA). The next three steps are localized to the endoplasmic reticulum membrane. The enzyme 1-acyl-sn-glycerol-3-phosphate acyltransferase converts LPA into phosphatidic acid (1,2-diacyl-sn-glycerol 3-phosphate) by esterifying an acyl-group to the sn-2 position of the glycerol backbone. Next, phosphatidate phosphatase catalyzes the conversion of phosphatidic acid into diacylglycerol. Last, the enzyme diacylglycerol O-acyltransferase synthesizes triacylglycerol from diacylglycerol and a fatty acyl-CoA.

Steps
1. NADH + Dihydroxyacetone phosphate + Hydrogen Ion => NAD + Glycerol 3-phosphate; catalysed by Glycerol-3-phosphate dehydrogenase [NAD(+)], cytoplasmic (Gpdh)
2. Palmityl-CoA + Glycerol 3-phosphate => Coenzyme A + LPA(16:0/0:0); catalysed by BcDNA.GH07066 (mino)
3. Transport: LPA(16:0/0:0) [Mitochondrial Outer Membrane] => LPA(16:0/0:0) [Endoplasmic Reticulum Membrane]
4. LPA(16:0/0:0) + cis-Vaccenoyl-CoA => Coenzyme A + PA(16:0/18:1(11Z)); catalysed by 1-acyl-sn-glycerol-3-phosphate acyltransferase (Agpat1)
5. Water + PA(16:0/18:1(11Z)) => DG(16:0/18:1(11Z)/0:0) + Phosphate; catalysed by Phosphatidate phosphatase (wun)
6. Eicosanoyl-CoA + DG(16:0/18:1(11Z)/0:0) => Coenzyme A + TG(16:0/18:1(11Z)/20:0); catalysed by O-acyltransferase (CG8112)

Linked pathways
Glycolysis via Dihydroxyacetone phosphate

Proteins
Putative phosphatidate phosphatase (wun, Q9V576); BcDNA.GH07066 (mino, Q9Y137); O-acyltransferase (CG8112, Q8MYW9); 1-acyl-sn-glycerol-3-phosphate acyltransferase (Agpat1, Q9VYJ4); Glycerol-3-phosphate dehydrogenase [NAD(+)], cytoplasmic (Gpdh, Q9VML0)

Metabolites
Coenzyme A; DG(16:0/18:1(11Z)/0:0); Dihydroxyacetone phosphate; Eicosanoyl-CoA; Glycerol 3-phosphate; Hydrogen Ion; LPA(16:0/0:0); NAD; NADH; PA(16:0/18:1(11Z)); Palmityl-CoA; Phosphate; TG(16:0/18:1(11Z)/20:0); Water; cis-Vaccenoyl-CoA